EMBL GEMs Leuconostoc carnosum JB16: Transport, Inner Membrane
Organism: Leuconostoc carnosum JB16
51 reactions and 20 genes.
The model file names no subsystems; reactions are grouped by the subsystem or pathway that their identifiers have in BiGG, VMH, KEGG or MetaCyc, so a group may be only a fragment of its pathway.

reaction | equation | compartment | EC | gene rule | PMID
1,2 diacylglycerol transport via flipping (periplasm to cytoplasm, n-C14:1) | 1,2-Diacyl-sn-glycerol (ditetradec-7-enoyl, n-C14:1) [periplasm] => 1,2-Diacyl-sn-glycerol (ditetradec-7-enoyl, n-C14:1) [cytosol] | several | - | - | -
1,2 diacylglycerol transport via flipping (periplasm to cytoplasm, n-C16:1) | 1,2-Diacyl-sn-glycerol (dihexadec-9-enoyl, n-C16:1) [periplasm] => 1,2-Diacyl-sn-glycerol (dihexadec-9-enoyl, n-C16:1) [cytosol] | several | - | - | -
2-Acyl-sn-glycero-3-phosphoethanolamine (n-C12:0) transporter via facilitated diffusion (periplasm) | 2-Acyl-sn-glycero-3-phosphoethanolamine (n-C12:0) [periplasm] => 2-Acyl-sn-glycero-3-phosphoethanolamine (n-C12:0) [cytosol] | several | - | - | -
2-Acyl-sn-glycero-3-phosphoethanolamine (n-C14:0) transporter via facilitated diffusion (periplasm) | 2-Acyl-sn-glycero-3-phosphoethanolamine (n-C14:0) [periplasm] => 2-Acyl-sn-glycero-3-phosphoethanolamine (n-C14:0) [cytosol] | several | - | - | -
2-Acyl-sn-glycero-3-phosphoethanolamine (n-C14:1) transporter via facilitated diffusion (periplasm) | 2-Acyl-sn-glycero-3-phosphoethanolamine (n-C14:1) [periplasm] => 2-Acyl-sn-glycero-3-phosphoethanolamine (n-C14:1) [cytosol] | several | - | - | -
2-Acyl-sn-glycero-3-phosphoethanolamine (n-C16:0) transporter via facilitated diffusion (periplasm) | 2-Acyl-sn-glycero-3-phosphoethanolamine (n-C16:0) [periplasm] => 2-Acyl-sn-glycero-3-phosphoethanolamine (n-C16:0) [cytosol] | several | - | - | -
2-Acyl-sn-glycero-3-phosphoethanolamine (n-C18:0) transporter via facilitated diffusion (periplasm) | 2-Acyl-sn-glycero-3-phosphoethanolamine (n-C18:0) [periplasm] => 2-Acyl-sn-glycero-3-phosphoethanolamine (n-C18:0) [cytosol] | several | - | - | -
2-Acyl-sn-glycero-3-phosphoethanolamine (n-C18:1) transporter via facilitated diffusion (periplasm) | 2-Acyl-sn-glycero-3-phosphoethanolamine (n-C18:1) [periplasm] => 2-Acyl-sn-glycero-3-phosphoethanolamine (n-C18:1) [cytosol] | several | - | - | -
2-Acyl-sn-glycero-3-phosphoglycerol (n-C14:0) transporter via facilitated diffusion (periplasm) | 2-Acyl-sn-glycero-3-phosphoglycerol (n-C14:0) [periplasm] => 2-Acyl-sn-glycero-3-phosphoglycerol (n-C14:0) [cytosol] | several | - | - | -
4 hydroxyphenylacetate transport in via proton symport periplasm | H+ [periplasm] + 4-Hydroxyphenylacetate [periplasm] => H+ [cytosol] + 4-Hydroxyphenylacetate [cytosol] | several | - | Q5R05_RS02230 [WP_014973879_1] | -
Adenine transport via proton symport (reversible) (periplasm) | Adenine [periplasm] + H+ [periplasm] <=> Adenine [cytosol] + H+ [cytosol] | several | - | Q5R05_RS03540 [WP_014974126_1] | -
2-oxoglutarate reversible transport via symport (periplasm) | 2-Oxoglutarate [periplasm] + H+ [periplasm] <=> 2-Oxoglutarate [cytosol] + H+ [cytosol] | several | - | WP_041773219.1 | -
L-alanine transport in via proton symport (periplasm) | L-Alanine [periplasm] + H+ [periplasm] => L-Alanine [cytosol] + H+ [cytosol] | several | - | Q5R05_RS06345 [WP_014974557_1] or Q5R05_RS06960 [WP_014974679_1] | -
L-ascorbate transport via PEP:Pyr PTS (periplasm) | Phosphoenolpyruvate [cytosol] + L-Ascorbate [periplasm] => L-ascorbate-6-phosphate [cytosol] + Pyruvate [cytosol] | several | - | - | -
Beta-alanine transport in via proton symport (periplasm) | Beta-Alanine [periplasm] + H+ [periplasm] => Beta-Alanine [cytosol] + H+ [cytosol] | several | - | Q5R05_RS06345 [WP_014974557_1] or Q5R05_RS06960 [WP_014974679_1] | -
Calcium transport via ABC system (periplasm) | ATP [cytosol] + H2O [cytosol] + Calcium [periplasm] => ADP [cytosol] + Calcium [cytosol] + H+ [cytosol] + Phosphate [cytosol] | several | 3.6.3.8 | WP_014974272.1 | -
Catechol transport via diffusion   periplasm | Catechol [periplasm] <=> Catechol [cytosol] | several | - | - | -
Cellobiose transport via PEPPyr PTS | Phosphoenolpyruvate [cytosol] + Cellobiose [extracellular space] => Pyruvate [cytosol] + 6pgg c [cytosol] | several | - | Q5R05_RS01630 [WP_014973819_1] and ptsP [WP_014973820_1] and WP_014973976.1 | -
L-carnitine outward transport (H+ antiport) | L-Carnitine [periplasm] + H+ [periplasm] <=> L-Carnitine [cytosol] + H+ [cytosol] | several | - | - | -
D-alanine transport in via proton symport (periplasm) | D-Alanine [periplasm] + H+ [periplasm] => D-Alanine [cytosol] + H+ [cytosol] | several | - | Q5R05_RS06345 [WP_014974557_1] or Q5R05_RS06960 [WP_014974679_1] | -
D-serine transport in via proton symport (periplasm) | H+ [periplasm] + D-Serine [periplasm] => H+ [cytosol] + D-Serine [cytosol] | several | - | Q5R05_RS06345 [WP_014974557_1] or Q5R05_RS06960 [WP_014974679_1] | -
Fructose-6-phosphate transport via phosphate antiport (periplasm) | 2 Phosphate [cytosol] + D-Fructose 6-phosphate [periplasm] => D-Fructose 6-phosphate [cytosol] + 2 Phosphate [periplasm] | several | - | WP_014973595.1 | -
Enterochelin transport2 via ABC system periplasm | ATP [cytosol] + Enterochelin [cytosol] + H2O [cytosol] => ADP [cytosol] + H+ [cytosol] + Phosphate [cytosol] + Enterochelin [periplasm] | several | - | WP_014974748.1 | -
Glucose-6-phosphate transport via phosphate antiport (periplasm) | 2 Phosphate [cytosol] + D-Glucose 6-phosphate [periplasm] => D-Glucose 6-phosphate [cytosol] + 2 Phosphate [periplasm] | several | - | WP_014973595.1 | -
D-Glucosamine 6-phosphate transport via phosphate antiport (periplasm) | 2 Phosphate [cytosol] + D-Glucosamine 6-phosphate [periplasm] => D-Glucosamine 6-phosphate [cytosol] + 2 Phosphate [periplasm] | several | - | WP_014973595.1 | -
D-gluconate transport via proton symport, reversible (periplasm) | D-Gluconate [periplasm] + H+ [periplasm] <=> D-Gluconate [cytosol] + H+ [cytosol] | several | - | - | -
Glycine transport in via proton symport (periplasm) | Glycine [periplasm] + H+ [periplasm] => Glycine [cytosol] + H+ [cytosol] | several | - | Q5R05_RS06345 [WP_014974557_1] or Q5R05_RS06960 [WP_014974679_1] | -
H2O transport via diffusion (periplasm) | H2O [periplasm] <=> H2O [cytosol] | several | - | WP_014973574.1 (can also be spontaneous) | -
L-histidine transport via ABC system (periplasm) | ATP [cytosol] + H2O [cytosol] + L-Histidine [periplasm] => ADP [cytosol] + H+ [cytosol] + L-Histidine [cytosol] + Phosphate [cytosol] | several | 3.6.3.21 | phnC [WP_014973662_1] and WP_014974777.1 | -
L-lysine transport via ABC system (periplasm) | ATP [cytosol] + H2O [cytosol] + L-Lysine [periplasm] => ADP [cytosol] + H+ [cytosol] + L-Lysine [cytosol] + Phosphate [cytosol] | several | 3.6.3.21 | phnC [WP_014973662_1] and WP_014974777.1 | -
L-lysine transport in via proton symport (periplasm) | H+ [periplasm] + L-Lysine [periplasm] => H+ [cytosol] + L-Lysine [cytosol] | several | - | WP_014974915.1 | -
Mannose-6-phosphate transport via phosphate antiport (periplasm) | 2 Phosphate [cytosol] + D-Mannose 6-phosphate [periplasm] => D-Mannose 6-phosphate [cytosol] + 2 Phosphate [periplasm] | several | - | WP_014973595.1 | -
Melibiose transport in via antiport (periplasm) | Melibiose [cytosol] + H+ [periplasm] => H+ [cytosol] + Melibiose [periplasm] | several | - | - | -
NMN permease (periplasm) | NMN [periplasm] => NMN [cytosol] | several | - | - | -
Phosphatidate transport via ABC system (n-C14:1, periplasm) | ATP [cytosol] + H2O [cytosol] + 1,2-ditetradec-7-enoyl-sn-glycerol 3-phosphate [cytosol] => ADP [cytosol] + H+ [cytosol] + Phosphate [cytosol] + 1,2-ditetradec-7-enoyl-sn-glycerol 3-phosphate [periplasm] | several | - | WP_014973619.1 or WP_014974747.1 or WP_014974748.1 | -
Phosphatidate transport via ABC system (n-C16:1, periplasm) | ATP [cytosol] + H2O [cytosol] + 1,2-dihexadec-9-enoyl-sn-glycerol 3-phosphate [cytosol] => ADP [cytosol] + H+ [cytosol] + Phosphate [cytosol] + 1,2-dihexadec-9-enoyl-sn-glycerol 3-phosphate [periplasm] | several | - | WP_014973619.1 or WP_014974747.1 or WP_014974748.1 | -
Phosphatidylethanolamine transport via ABC system (n-C12:0, periplasm) | ATP [cytosol] + H2O [cytosol] + Phosphatidylethanolamine (didodecanoyl, n-C12:0) [cytosol] => ADP [cytosol] + H+ [cytosol] + Phosphate [cytosol] + Phosphatidylethanolamine (didodecanoyl, n-C12:0) [periplasm] | several | - | WP_014973619.1 or WP_014974747.1 or WP_014974748.1 | -
Phosphatidylethanolamine transport via ABC system (n-C14:0, periplasm) | ATP [cytosol] + H2O [cytosol] + Phosphatidylethanolamine (ditetradecanoyl, n-C14:0) [cytosol] => ADP [cytosol] + H+ [cytosol] + Phosphate [cytosol] + Phosphatidylethanolamine (ditetradecanoyl, n-C14:0) [periplasm] | several | - | WP_014973619.1 or WP_014974747.1 or WP_014974748.1 | -
Phosphatidylethanolamine transport via ABC system (n-C14:1, periplasm) | ATP [cytosol] + H2O [cytosol] + Phosphatidylethanolamine (ditetradec-7-enoyl, n-C14:1) [cytosol] => ADP [cytosol] + H+ [cytosol] + Phosphate [cytosol] + Phosphatidylethanolamine (ditetradec-7-enoyl, n-C14:1) [periplasm] | several | - | WP_014973619.1 or WP_014974747.1 or WP_014974748.1 | -
Phosphatidylethanolamine transport via ABC system (n-C16:0, periplasm) | ATP [cytosol] + H2O [cytosol] + Phosphatidylethanolamine (dihexadecanoyl, n-C16:0) [cytosol] => ADP [cytosol] + H+ [cytosol] + Phosphate [cytosol] + Phosphatidylethanolamine (dihexadecanoyl, n-C16:0) [periplasm] | several | - | WP_014973619.1 or WP_014974747.1 or WP_014974748.1 | -
Phosphatidylethanolamine transport via ABC system (n-C18:0, periplasm) | ATP [cytosol] + H2O [cytosol] + Phosphatidylethanolamine (dioctadecanoyl, n-C18:0) [cytosol] => ADP [cytosol] + H+ [cytosol] + Phosphate [cytosol] + Phosphatidylethanolamine (dioctadecanoyl, n-C18:0) [periplasm] | several | - | WP_014973619.1 or WP_014974747.1 or WP_014974748.1 | -
Phosphatidylethanolamine transport via ABC system (n-C18:1, periplasm) | ATP [cytosol] + H2O [cytosol] + Phosphatidylethanolamine (dioctadec-11-enoyl, n-C18:1) [cytosol] => ADP [cytosol] + H+ [cytosol] + Phosphate [cytosol] + Phosphatidylethanolamine (dioctadec-11-enoyl, n-C18:1) [periplasm] | several | - | WP_014973619.1 or WP_014974747.1 or WP_014974748.1 | -
Phosphatidylglycerophosphate transport via ABC system (n-C14:0, periplasm) | ATP [cytosol] + H2O [cytosol] + Phosphatidylglycerophosphate (ditetradecanoyl, n-C14:0) [cytosol] => ADP [cytosol] + H+ [cytosol] + Phosphate [cytosol] + Phosphatidylglycerophosphate (ditetradecanoyl, n-C14:0) [periplasm] | several | - | WP_014973619.1 or WP_014974747.1 or WP_014974748.1 | -
Putrescine transport via ABC system (periplasm) | ATP [cytosol] + H2O [cytosol] + Putrescine [periplasm] => ADP [cytosol] + H+ [cytosol] + Phosphate [cytosol] + Putrescine [cytosol] | several | 3.6.3.31 | Q5R05_RS01870 [WP_014973862_1] | -
Salmochelin S4 transport via ABC system periplasm | ATP [cytosol] + H2O [cytosol] + Salmochelin-S4 [cytosol] => ADP [cytosol] + H+ [cytosol] + Phosphate [cytosol] + Salmochelin-S4 [periplasm] | several | - | WP_014974748.1 | -
L-arginine transport via ABC system (periplasm) | ATP [cytosol] + H2O [cytosol] + L-Arginine [periplasm] => ADP [cytosol] + L-Arginine [cytosol] + H+ [cytosol] + Phosphate [cytosol] | several | 3.6.3.21 | phnC [WP_014973662_1] and WP_014974777.1 | -
L-arginine transport out via proton antiport (cytoplasm to periplasm) | L-Arginine [cytosol] + H+ [periplasm] => H+ [cytosol] + L-Arginine [periplasm] | several | - | - | -
D-arabinose transport via proton symport (periplasm) | H+ [periplasm] + D Arabinose [periplasm] => H+ [cytosol] + D Arabinose [cytosol] | several | - | - | -
D-arabinose transport via proton antiport (periplasm) | H+ [periplasm] + D Arabinose [cytosol] => H+ [cytosol] + D Arabinose [periplasm] | several | - | WP_014974770.1 | -
Glutathione export via ABC system (cytoplasm to periplasm) | ATP [cytosol] + Reduced glutathione [cytosol] + H2O [cytosol] => ADP [cytosol] + H+ [cytosol] + Phosphate [cytosol] + Reduced glutathione [periplasm] | several | - | WP_014973620.1 | -
Reduced glutathione via ABC system (periplasm) | ATP [cytosol] + H2O [cytosol] + Reduced glutathione [periplasm] => ADP [cytosol] + Reduced glutathione [cytosol] + H+ [cytosol] + Phosphate [cytosol] | several | - | - | -

Genes: Q5R05_RS02230, Q5R05_RS03540, WP_041773219.1, Q5R05_RS06345, Q5R05_RS06960, phnC, WP_014974777.1, WP_014974272.1, Q5R05_RS01630, ptsP, WP_014973976.1, WP_014974770.1, WP_014973595.1, WP_014974748.1, WP_014973620.1, WP_014973574.1, WP_014974915.1, WP_014973619.1, WP_014974747.1, Q5R05_RS01870